Pathway: Glycolysis / Gluconeogenesis - Ehrlichia chaffeensis Osceola
KEGG pathway echs00010
Organism: Ehrlichia chaffeensis Osceola (Prokaryotes > Bacteria > Alphaproteobacteria > Ehrlichia)
Genes are placed on KEGG's reference pathway by orthology. The organism may not use every step.
Class: Metabolism > Carbohydrate metabolism

Glycolysis is the process of converting glucose into pyruvate and generating small amounts of ATP (energy) and NADH (reducing power). It is a central pathway that produces important precursor metabolites: six-carbon compounds of glucose-6P and fructose-6P and three-carbon compounds of glycerone-P, glyceraldehyde-3P, glycerate-3P, phosphoenolpyruvate, and pyruvate. Acetyl-CoA, another important precursor metabolite, is produced by oxidative decarboxylation of pyruvate. When the enzyme genes of this pathway are examined in completely sequenced genomes, the reaction steps of three-carbon compounds from glycerone-P to pyruvate form a conserved core module, which is found in almost all organisms and which sometimes contains operon structures in bacterial genomes. Gluconeogenesis is a synthesis pathway of glucose from noncarbohydrate precursors. It is essentially a reversal of glycolysis with minor variations of alternative paths.

[Pyruvate oxidation, pyruvate => acetyl-CoA (module M00307, complete in this genome)]
Step 1: Pyruvate + Thiamin diphosphate => 2-(alpha-Hydroxyethyl)thiamine diphosphate. Pyruvate + Thiamin diphosphate <=> 2-(alpha-Hydroxyethyl)thiamine diphosphate + CO2 (R00014, EC 1.2.4.1). Catalysed by pyruvate dehydrogenase E1 component subunit alpha: pdhA (ECHOSC_0191); pyruvate dehydrogenase E1 component subunit beta: ECHOSC_0938.
Step 2: 2-(alpha-Hydroxyethyl)thiamine diphosphate + Enzyme N6-(lipoyl)lysine <=> [Dihydrolipoyllysine-residue acetyltransferase] S-acetyldihydrolipoyllysine + Thiamin diphosphate (R03270, EC 1.2.4.1). Catalysed by pyruvate dehydrogenase E1 component subunit alpha: pdhA; pyruvate dehydrogenase E1 component subunit beta: ECHOSC_0938.
Step 3: [Dihydrolipoyllysine-residue acetyltransferase] S-acetyldihydrolipoyllysine <=> Acetyl-CoA + Enzyme N6-(dihydrolipoyl)lysine. Acetyl-CoA + Enzyme N6-(dihydrolipoyl)lysine <=> CoA + [Dihydrolipoyllysine-residue acetyltransferase] S-acetyldihydrolipoyllysine (R02569, EC 2.3.1.12). Catalysed by pyruvate dehydrogenase E2 component (dihydrolipoyllysine-residue acetyltransferase): ECHOSC_0981.
- Alternative to steps 1-3: Pyruvate => Acetyl-CoA. Pyruvate + CoA + NAD+ <=> Acetyl-CoA + CO2 + NADH + H+ (R00209, EC 1.2.1.104). Catalysed by pyruvate dehydrogenase E1 component subunit alpha: pdhA; pyruvate dehydrogenase E1 component subunit beta: ECHOSC_0938; dihydrolipoyl dehydrogenase: ECHOSC_0451, ECHOSC_0890; pyruvate dehydrogenase E2 component (dihydrolipoyllysine-residue acetyltransferase): ECHOSC_0981.
Step 4: Enzyme N6-(dihydrolipoyl)lysine <=> Enzyme N6-(lipoyl)lysine. Enzyme N6-(dihydrolipoyl)lysine + NAD+ <=> Enzyme N6-(lipoyl)lysine + NADH + H+ (R07618, EC 1.8.1.4). Catalysed by dihydrolipoyl dehydrogenase: ECHOSC_0451, ECHOSC_0890.

[Gluconeogenesis, oxaloacetate => fructose-6P (module M00003, partly present)]
Step 1: Oxaloacetate => Phosphoenolpyruvate. Reaction R00431 or R00726 or R00341. No gene is listed for this step.
Step 2: Phosphoenolpyruvate <=> 2-Phospho-D-glycerate. 2-Phospho-D-glycerate <=> Phosphoenolpyruvate + H2O (R00658, EC 4.2.1.11). Catalysed by enolase 1/2/3: eno (ECHOSC_0484).
Step 3: 2-Phospho-D-glycerate <=> 3-Phospho-D-glycerate (R01518, EC 5.4.2.12). Catalysed by 2,3-bisphosphoglycerate-independent phosphoglycerate mutase: gpmI (ECHOSC_0448).
Step 4: 3-Phospho-D-glycerate <=> 3-Phospho-D-glyceroyl phosphate. ATP + 3-Phospho-D-glycerate <=> ADP + 3-Phospho-D-glyceroyl phosphate (R01512, EC 2.7.2.3). Catalysed by phosphoglycerate kinase: ECHOSC_1019.
Step 5: 3-Phospho-D-glyceroyl phosphate <=> D-Glyceraldehyde 3-phosphate. D-Glyceraldehyde 3-phosphate + Orthophosphate + NAD+ <=> 3-Phospho-D-glyceroyl phosphate + NADH + H+ (R01061, EC 1.2.1.12). Catalysed by glyceraldehyde 3-phosphate dehydrogenase (phosphorylating): gap (ECHOSC_0021).
Step 6: D-Glyceraldehyde 3-phosphate <=> Glycerone phosphate (R01015, EC 5.3.1.1). Catalysed by triosephosphate isomerase (TIM): tpiA (ECHOSC_0579).
Step 7: Glycerone phosphate + D-Glyceraldehyde 3-phosphate <=> D-Fructose 1,6-bisphosphate. Reaction R01068. No gene is listed for this step.
Step 8: D-Fructose 1,6-bisphosphate => D-Fructose 6-phosphate. D-Fructose 1,6-bisphosphate + H2O <=> D-Fructose 6-phosphate + Orthophosphate (R00762, EC 3.1.3.11). Catalysed by fructose-1,6-bisphosphatase II: glpX (ECHOSC_0313).

[Further reactions]
- Pyruvate <=> Phosphoenolpyruvate. ATP + Pyruvate + Orthophosphate <=> AMP + Phosphoenolpyruvate + Diphosphate (R00206, EC 2.7.9.1). Catalysed by pyruvate, orthophosphate dikinase: ppdK (ECHOSC_0287).

[Compounds on the reference map, across all species]
Pyruvate; Acetyl-CoA; D-Glucose; Acetate; Oxaloacetate; Thiamin diphosphate; Phosphoenolpyruvate; Acetaldehyde; D-Fructose 6-phosphate; D-Glucose 1-phosphate; Glycerone phosphate; D-Glyceraldehyde 3-phosphate; (S)-Lactate; 3-Phospho-D-glycerate; beta-D-Glucose; 3-Phospho-D-glyceroyl phosphate; alpha-D-Glucose; D-Fructose 1,6-bisphosphate; Ethanol; 2-Phospho-D-glycerate; alpha-D-Glucose 6-phosphate; 2,3-Bisphospho-D-glycerate; beta-D-Glucose 6-phosphate; Salicin; 2-(alpha-Hydroxyethyl)thiamine diphosphate; Arbutin; Arbutin 6-phosphate; Salicin 6-phosphate; Enzyme N6-(lipoyl)lysine; Enzyme N6-(dihydrolipoyl)lysine; [Dihydrolipoyllysine-residue acetyltransferase] S-acetyldihydrolipoyllysine

[Modules complete in this genome]
- Pyruvate oxidation, pyruvate => acetyl-CoA (M00307)

[Related pathways]
- Citrate cycle (TCA cycle); Pentose phosphate pathway; Pyruvate metabolism; Propanoate metabolism; Carbon fixation by Calvin cycle
